One subsystem of Path2Models BMID000000141484, a genome-scale metabolic model of Sulfolobus acidocaldarius (strain ATCC 33909 / DSM 639 / JCM 8929 / NBRC 15157 / NCIMB 11770): 7 reactions and 15 genes.
The model assigns no subsystems; reactions are grouped by the KEGG pathway of their KEGG reaction, so a group may be only a fragment of its pathway. Arrows are two-way because the pipeline did not curate directions.

- beta-D-glucose 6-phosphate(2-) ⇌ 1D-myo-inositol 3-phosphate(2-) in the intracellular. 1D-myo-inositol-3-phosphate lyase (isomerizing) (EC 5.5.1.4), encoded by SACI_RS06790 or SACI_RS11305 or MetaCyc_GH9J_1397_MONOMER or MetaCyc_GH9J_2294_MONOMER. KEGG R07324.
- H2O + 1D-myo-inositol 3-phosphate(2-) ⇌ myo-inositol + phosphate in the intracellular. 1D-myo-Inositol 3-phosphate phosphohydrolase (EC 3.1.3.25), encoded by SACI_RS04440 or MetaCyc_GH9J_915_MONOMER. KEGG R01187.
- H(+) + dTDP-4-dehydro-6-deoxy-L-mannose(2-) + NADPH ⇌ NADP(+) + dTDP-6-deoxy-beta-L-mannose in the intracellular. dTDP-6-deoxy-L-talose:NADP+ 4-oxidoreductase (EC 1.1.1.133, 1.1.1.134), encoded by SACI_RS08145 or SACI_RS11180 or MetaCyc_GH9J_1674_MONOMER. KEGG R02776, R02777.
- dTDP-4-dehydro-6-deoxy-L-mannose(2-) ⇌ dTDP-4-dehydro-6-deoxy-alpha-D-glucose in the intracellular. dTDP-4-dehydro-6-deoxy-D-glucose 3,5-epimerase (EC 5.1.3.13), encoded by rfbC or MetaCyc_GH9J_1675_MONOMER. KEGG R06514.
- H2O + dTDP-4-dehydro-6-deoxy-alpha-D-glucose ⇌ dTDP-alpha-D-glucose in the intracellular. dTDPglucose 4,6-hydro-lyase (EC 4.2.1.46), encoded by SACI_RS08140. KEGG R06513.
- H(+) + diphosphate(3-) + dTDP-alpha-D-glucose ⇌ H(+) + dTTP(3-) + alpha-D-glucose 1-phosphate(2-) in the intracellular. dTTP:alpha-D-glucose-1-phosphate thymidylyltransferase (EC 2.7.7.24, 2.7.7.33), encoded by SACI_RS08135 or SACI_RS11445. KEGG R02328.
- beta-D-glucose 6-phosphate(2-) ⇌ alpha-D-glucose 1-phosphate(2-) in the intracellular. alpha-D-Glucose 1-phosphate 1,6-phosphomutase (EC 5.4.2.2, 5.4.2.5), encoded by glmM. KEGG R08639.

Subsystem: Streptomycin biosynthesis